A KEGG organism pathway
Organism: Sphingobium yanoikuyae (Prokaryotes > Bacteria > Alphaproteobacteria > Sphingobium) (part 2 of 3)
Genes are placed on KEGG's reference pathway by orthology. The organism may not use every step.

## Reaction sequence 18
8) 5-Methoxy-2-methyl-3-(all-trans-polyprenyl)benzene-1,4-diol <=> 3-Demethylubiquinol. 5-Methoxy-2-methyl-3-(all-trans-polyprenyl)benzene-1,4-diol + Reduced acceptor + Oxygen <=> 3-Demethylubiquinol + Acceptor + H2O (R12067, EC 1.14.99.60). Catalysed by 3-demethoxyubiquinol 3-hydroxylase: A6768_23815.
9) 3-Demethylubiquinol <=> Ubiquinol. S-Adenosyl-L-methionine + 3-Demethylubiquinol <=> S-Adenosyl-L-homocysteine + Ubiquinol (R12657, EC 2.1.1.64). Catalysed by 2-polyprenyl-6-hydroxyphenyl methylase / 3-demethylubiquinone-9 3-methyltransferase: A6768_15430.

## Reaction sequence 19 (genes listed for only part of it)
1) L-Glutamyl-tRNA(Glu) <=> (S)-4-Amino-5-oxopentanoate. Reaction R04109. No gene is listed for this step.
2) (S)-4-Amino-5-oxopentanoate <=> 5-Aminolevulinate. Reaction R02272. No gene is listed for this step.
3) 5-Aminolevulinate <=> Porphobilinogen. Reaction R00036 (A6768_04435), as in step 4 of reaction sequence 15.
4) Porphobilinogen <=> Hydroxymethylbilane. Reaction R00084 (A6768_19780), as in step 5 of reaction sequence 15.
5) Hydroxymethylbilane <=> Uroporphyrinogen III. Reaction R03165 (A6768_19785), as in step 6 of reaction sequence 15.
6) Uroporphyrinogen III <=> Precorrin 2. 2 S-Adenosyl-L-methionine + Uroporphyrinogen III <=> 2 S-Adenosyl-L-homocysteine + Precorrin 2 (R03194, EC 2.1.1.107). Catalysed by uroporphyrin-III C-methyltransferase / precorrin-2 dehydrogenase / sirohydrochlorin ferrochelatase: A6768_15740; uroporphyrin-III C-methyltransferase: cobA (A6768_05520), cobA (A6768_06590).
7) Precorrin 2 <=> Sirohydrochlorin. Precorrin 2 + NAD+ <=> Sirohydrochlorin + NADH + H+ (R03947, EC 1.3.1.76). Catalysed by uroporphyrin-III C-methyltransferase / precorrin-2 dehydrogenase / sirohydrochlorin ferrochelatase: A6768_15740.
8) Sirohydrochlorin <=> Siroheme. Siroheme + 2 H+ <=> Fe2+ + Sirohydrochlorin (R02864, EC 4.99.1.4). Catalysed by uroporphyrin-III C-methyltransferase / precorrin-2 dehydrogenase / sirohydrochlorin ferrochelatase: A6768_15740.

## Reaction sequence 20 (genes listed for only part of it)
1) Ammonia <=> L-Glutamine. ATP + L-Glutamate + Ammonia <=> ADP + Orthophosphate + L-Glutamine (R00253, EC 6.3.1.2). Catalysed by glutamine synthetase: glnA (A6768_10540).
2) L-Glutamine <=> Carbamoyl phosphate. 2 ATP + L-Glutamine + HCO3- + H2O <=> 2 ADP + Orthophosphate + L-Glutamate + Carbamoyl phosphate (R00575, EC 6.3.5.5). Catalysed by carbamoyl-phosphate synthase large subunit: A6768_03880, A6768_14580; carbamoyl-phosphate synthase small subunit: A6768_03870.
3) Carbamoyl phosphate <=> L-Citrulline. Carbamoyl phosphate + L-Ornithine <=> Orthophosphate + L-Citrulline (R01398, EC 2.1.3.3). Catalysed by ornithine carbamoyltransferase: argF (A6768_16035).
4) L-Citrulline <=> N-(L-Arginino)succinate. ATP + L-Citrulline + L-Aspartate <=> AMP + Diphosphate + N-(L-Arginino)succinate (R01954, EC 6.3.4.5). Catalysed by argininosuccinate synthase: A6768_16280.
5) N-(L-Arginino)succinate <=> L-Arginine. N-(L-Arginino)succinate <=> Fumarate + L-Arginine (R01086, EC 4.3.2.1). Catalysed by argininosuccinate lyase: argH (A6768_15755).
6) L-Arginine <=> CO2 + Ammonia. Reaction R13308. No gene is listed for this step.

## Reaction sequence 21 (genes listed for only part of it)
1) L-Valine <=> 3-Methyl-2-oxobutanoic acid. Reaction R01214 (A6768_21990), as in step 5 of reaction sequence 1.
2) 3-Methyl-2-oxobutanoic acid <=> 2-Dehydropantoate. 5,10-Methylenetetrahydrofolate + 3-Methyl-2-oxobutanoic acid + H2O <=> Tetrahydrofolate + 2-Dehydropantoate (R01226, EC 2.1.2.11). Catalysed by 3-methyl-2-oxobutanoate hydroxymethyltransferase: panB (A6768_01200).
3) 2-Dehydropantoate <=> (R)-Pantoate. Reaction R02472. No gene is listed for this step.
4) New starting compound: L-Aspartate <=> beta-Alanine. Reaction R00489. No gene is listed for this step.
5) (R)-Pantoate + beta-Alanine <=> Pantothenate. ATP + (R)-Pantoate + beta-Alanine <=> AMP + Diphosphate + Pantothenate (R02473, EC 6.3.2.1). Catalysed by pantoate--beta-alanine ligase: A6768_21270.

## Reaction sequence 22 (genes listed for only part of it)
1) Dimethylallyl diphosphate + Isopentenyl diphosphate <=> Geranyl diphosphate. Dimethylallyl diphosphate + Isopentenyl diphosphate <=> Diphosphate + Geranyl diphosphate (R01658, EC 2.5.1.1). Catalysed by farnesyl diphosphate synthase: A6768_02695.
2) Geranyl diphosphate + Isopentenyl diphosphate <=> trans,trans-Farnesyl diphosphate. Geranyl diphosphate + Isopentenyl diphosphate <=> Diphosphate + trans,trans-Farnesyl diphosphate (R02003, EC 2.5.1.10). Catalysed by farnesyl diphosphate synthase: A6768_02695.
3) trans,trans-Farnesyl diphosphate + Isopentenyl diphosphate <=> Geranylgeranyl diphosphate. Reaction R02061. No gene is listed for this step.

## Reaction sequence 23 (genes listed for only part of it)
1) Lycopene <=> delta-Carotene. Reaction R06963. No gene is listed for this step.
2) delta-Carotene <=> alpha-Carotene (R06962, EC 5.5.1.19). Catalysed by lycopene beta-cyclase: crtY.
3) alpha-Carotene <=> Zeinoxanthin. alpha-Carotene + 2 Reduced ferredoxin + H+ + Oxygen <=> Zeinoxanthin + 2 Oxidized ferredoxin + H2O (R07530, EC 1.14.15.24). Catalysed by beta-carotene 3-hydroxylase: A6768_24610.
4) Zeinoxanthin <=> Lutein. Reaction R07531. No gene is listed for this step.

## Further reactions
  Delta7-Avenasterol <=> 5-Dehydroavenasterol. Delta7-Avenasterol + 2 Ferrocytochrome b5 + Oxygen + 2 H+ <=> 5-Dehydroavenasterol + 2 Ferricytochrome b5 + 2 H2O (R07486, EC 1.14.19.20). Catalysed by Delta7-sterol 5-desaturase: A6768_02315.
  Episterol <=> 5-Dehydroepisterol. Episterol + 2 Ferrocytochrome b5 + Oxygen + 2 H+ <=> 5-Dehydroepisterol + 2 Ferricytochrome b5 + 2 H2O (R07491, EC 1.14.19.20). Catalysed by Delta7-sterol 5-desaturase: A6768_02315.
  3-Oxo-OPC8-CoA <=> OPC6-CoA. OPC6-CoA + Acetyl-CoA <=> CoA + 3-Oxo-OPC8-CoA (R07891, EC 2.3.1.16). Catalysed by acetyl-CoA acyltransferase: A6768_05865, A6768_11875, A6768_12495, A6768_20690.
  3-Oxo-OPC6-CoA <=> OPC4-CoA. OPC4-CoA + Acetyl-CoA <=> CoA + 3-Oxo-OPC6-CoA (R07895, EC 2.3.1.16). Catalysed by acetyl-CoA acyltransferase: A6768_05865, A6768_11875, A6768_12495, A6768_20690.
  3-Oxo-OPC4-CoA <=> (+)-7-Isojasmonic acid CoA. (+)-7-Isojasmonic acid CoA + Acetyl-CoA <=> CoA + 3-Oxo-OPC4-CoA (R07899, EC 2.3.1.16). Catalysed by acetyl-CoA acyltransferase: A6768_05865, A6768_11875, A6768_12495, A6768_20690.
  Acetyl-CoA <=> Acetoacetyl-CoA. 2 Acetyl-CoA <=> CoA + Acetoacetyl-CoA (R00238, EC 2.3.1.16, 2.3.1.9). Catalysed by acetyl-CoA C-acetyltransferase: A6768_04545, A6768_05865, A6768_05900, A6768_08885, A6768_11875, A6768_12155, A6768_12495, A6768_20675, A6768_20690, A6768_22285, A6768_22685.
  2-Phosphoglycolate <=> Glycolate. 2-Phosphoglycolate + H2O <=> Glycolate + Orthophosphate (R01334, EC 3.1.3.18). Catalysed by phosphoglycolate phosphatase: gph (A6768_02490), A6768_18175.
  Hydrogen peroxide <=> Oxygen. 2 Hydrogen peroxide <=> Oxygen + 2 H2O (R00009, EC 1.11.1.6). Catalysed by catalase: A6768_08465, A6768_22760, A6768_24380.
  Glycine <=> L-Serine. 5,10-Methylenetetrahydrofolate + Glycine + H2O <=> Tetrahydrofolate + L-Serine (R00945, EC 2.1.2.1). Catalysed by glycine hydroxymethyltransferase: glyA (A6768_04300).
  Hydroxypyruvate <=> D-Glycerate. D-Glycerate + NAD+ <=> Hydroxypyruvate + NADH + H+ (R01388, EC 1.1.1.26). Catalysed by glyoxylate reductase: A6768_03140.
  D-Glycerate <=> 3-Phospho-D-glycerate. ATP + D-Glycerate <=> ADP + 3-Phospho-D-glycerate (R01514, EC 2.7.1.31). Catalysed by D-glycerate 3-kinase: A6768_02295.
  Glycine <=> Ammonia. Glycine + Tetrahydrofolate + NAD+ <=> 5,10-Methylenetetrahydrofolate + Ammonia + CO2 + NADH + H+ (R01221, EC 1.4.1.27). Catalysed by glycine cleavage system P protein (glycine dehydrogenase) subunit 1: A6768_14960; glycine cleavage system P protein (glycine dehydrogenase) subunit 2: A6768_14955; dihydrolipoyl dehydrogenase: lpdA (A6768_02470), lpdA (A6768_10815), A6768_13450; glycine cleavage system T protein (aminomethyltransferase): A6768_14970; glycine cleavage system H protein: gcvH (A6768_14965).
  Demethylmenaquinol <=> Menaquinol. Demethylmenaquinol + S-Adenosyl-L-methionine <=> Menaquinol + S-Adenosyl-L-homocysteine (R09736, EC 2.1.1.163). Catalysed by demethylmenaquinone methyltransferase / 2-methoxy-6-polyprenyl-1,4-benzoquinol methylase: ubiE.
  D-Fructose 6-phosphate <=> D-Mannose 6-phosphate. D-Mannose 6-phosphate <=> D-Fructose 6-phosphate (R00772, EC 5.3.1.8). Catalysed by mannose-6-phosphate isomerase: A6768_00255; mannose-1-phosphate guanylyltransferase / mannose-6-phosphate isomerase: A6768_00235.
  D-Mannose 6-phosphate <=> D-Mannose 1-phosphate (R01818, EC 5.4.2.8). Catalysed by phosphomannomutase: A6768_21285.
  D-Mannose 1-phosphate <=> GDP-mannose. GTP + D-Mannose 1-phosphate <=> Diphosphate + GDP-mannose (R00885, EC 2.7.7.13). Catalysed by mannose-1-phosphate guanylyltransferase / mannose-6-phosphate isomerase: A6768_00235.
  L-Galactose <=> L-Galactono-1,4-lactone. L-Galactose + NAD+ <=> L-Galactono-1,4-lactone + NADH + H+ (R07675, EC 1.1.1.122). Catalysed by D-threo-aldose 1-dehydrogenase: A6768_07825, A6768_17230.
  Glycine <=> 5-Aminolevulinate. Succinyl-CoA + Glycine <=> 5-Aminolevulinate + CoA + CO2 (R00830, EC 2.3.1.37). Catalysed by 5-aminolevulinate synthase: hemA (A6768_09035).
  Anthraniloyl-CoA <=> 2-Methylquinolin-4-ol. Anthraniloyl-CoA + 2 Malonyl-CoA <=> 2-Methylquinolin-4-ol + 3 CO2 + 3 CoA (R12049, EC 2.3.1.-). Catalysed by acyl carrier protein: A6768_04720, A6768_14915, A6768_23130.
  Indoleglycerol phosphate <=> Indole. Indoleglycerol phosphate <=> Indole + D-Glyceraldehyde 3-phosphate (R02340, EC 4.2.1.20). Catalysed by tryptophan synthase alpha chain: A6768_13530; tryptophan synthase beta chain: trpB.
  L-Methionine <=> S-Adenosyl-L-methionine. Orthophosphate + Diphosphate + S-Adenosyl-L-methionine <=> ATP + L-Methionine + H2O (R00177, EC 2.5.1.6). Catalysed by S-adenosylmethionine synthetase: A6768_04405.
  L-Tryptophan <=> 7-Chloro-L-tryptophan. L-Tryptophan + FADH2 + Cl- + Oxygen + H+ <=> 7-Chloro-L-tryptophan + FAD + 2 H2O (R09570, EC 1.14.19.9). Catalysed by tryptophan 7-halogenase: A6768_12820, A6768_22480.
  Canthaxanthin <=> Phoenicoxanthin. Canthaxanthin + 2 Reduced ferredoxin + H+ + Oxygen <=> Phoenicoxanthin + 2 Oxidized ferredoxin + H2O (R07568, EC 1.14.15.24). Catalysed by beta-carotene 3-hydroxylase: A6768_24610.
  Phoenicoxanthin <=> Astaxanthin. Phoenicoxanthin + 2 Reduced ferredoxin + H+ + Oxygen <=> Astaxanthin + 2 Oxidized ferredoxin + H2O (R07572, EC 1.14.15.24). Catalysed by beta-carotene 3-hydroxylase: A6768_24610.
  L-Arogenate <=> L-Phenylalanine. L-Arogenate <=> L-Phenylalanine + H2O + CO2 (R00691, EC 4.2.1.51). Catalysed by prephenate dehydratase: A6768_02305.
  3-Dehydroshikimate <=> 3,4-Dihydroxybenzoate. 3-Dehydroshikimate <=> 3,4-Dihydroxybenzoate + H2O (R01627, EC 4.2.1.118). Catalysed by 3-dehydroshikimate dehydratase: A6768_16980.
  L-Glutamate + L-Cysteine => gamma-L-Glutamyl-L-cysteine. ATP + L-Glutamate + L-Cysteine <=> ADP + Orthophosphate + gamma-L-Glutamyl-L-cysteine (R00894, EC 6.3.2.2). Catalysed by glutamate---cysteine ligase: A6768_21500.
  L-Histidine => Hercynine. L-Histidine + 3 S-Adenosyl-L-methionine + H+ <=> Hercynine + 3 S-Adenosyl-L-homocysteine (R01169, EC 2.1.1.44). Catalysed by L-histidine Nalpha-methyltransferase: egtD (A6768_25175).
  trans,trans-Farnesyl diphosphate <=> di-trans,poly-cis-Undecaprenyl diphosphate. trans,trans-Farnesyl diphosphate + 8 Isopentenyl diphosphate <=> di-trans,poly-cis-Undecaprenyl diphosphate + 8 Diphosphate (R06447, EC 2.5.1.31). Catalysed by undecaprenyl diphosphate synthase: A6768_02555.
  trans,trans-Farnesyl diphosphate <=> all-trans-Octaprenyl diphosphate. trans,trans-Farnesyl diphosphate + 5 Isopentenyl diphosphate <=> all-trans-Octaprenyl diphosphate + 5 Diphosphate (R09248, EC 2.5.1.90). Catalysed by octaprenyl-diphosphate synthase: A6768_14885.
  Acyl-carrier protein + Malonyl-CoA <=> Malonyl-[acyl-carrier protein]. Malonyl-CoA + Acyl-carrier protein <=> CoA + Malonyl-[acyl-carrier protein] (R01626, EC 2.3.1.39). Catalysed by [acyl-carrier-protein] S-malonyltransferase: fabD (A6768_04695).
  Acetyl-CoA <=> Malonyl-CoA. ATP + Acetyl-CoA + HCO3- <=> ADP + Orthophosphate + Malonyl-CoA (R00742, EC 6.4.1.2). Catalysed by acetyl-CoA carboxylase, biotin carboxylase subunit: accC (A6768_00120); acetyl-CoA carboxylase carboxyl transferase subunit alpha: A6768_02620; acetyl-CoA carboxylase carboxyl transferase subunit beta: A6768_13535; acetyl-CoA carboxylase biotin carboxyl carrier protein: accB (A6768_00125).
  Acetaldehyde <=> Acetate. Acetaldehyde + NAD+ + H2O <=> Acetate + NADH + H+ (R00710, EC 1.2.1.3). Catalysed by aldehyde dehydrogenase (NAD+): A6768_05950, A6768_10925, A6768_12235, A6768_20465, A6768_20620.
  Acetate <=> Acetyl-CoA. ATP + Acetate + CoA <=> AMP + Diphosphate + Acetyl-CoA (R00235, EC 6.2.1.1). Catalysed by acetyl-CoA synthetase: acs (A6768_17030), A6768_20605, acs (A6768_22005).
  Propanoyl-CoA + Acetyl-CoA <=> 2-Methylacetoacetyl-CoA. Propanoyl-CoA + Acetyl-CoA <=> CoA + 2-Methylacetoacetyl-CoA (R00927, EC 2.3.1.16). Catalysed by acetyl-CoA acyltransferase: A6768_05865, A6768_11875, A6768_12495, A6768_20690.
  cis-beta-D-Glucosyl-2-hydroxycinnamate <=> cis-2-Hydroxycinnamate. cis-beta-D-Glucosyl-2-hydroxycinnamate + H2O <=> cis-2-Hydroxycinnamate + D-Glucose (R04998, EC 3.2.1.21). Catalysed by beta-glucosidase: A6768_03480, A6768_03485, A6768_07030, A6768_12835, A6768_25620; beta-glucosidase: A6768_17280, A6768_17440.
  Acetaldehyde <=> Acetate. Acetaldehyde + NADP+ + H2O <=> Acetate + NADPH + H+ (R00711, EC 1.2.1.-). Catalysed by aldehyde dehydrogenase: A6768_17130.
  Malonyl-CoA <=> Dodecanoyl-[acyl-carrier protein]. Malonyl-CoA + Acetyl-CoA <=> Dodecanoyl-[acyl-carrier protein] (R11671). Catalysed by 3-oxoacyl-[acyl-carrier protein] reductase: fabG (A6768_04710), A6768_05825, A6768_07925, A6768_11335, A6768_12560, A6768_12575, A6768_12935; enoyl-[acyl-carrier protein] reductase I: A6768_23600; [acyl-carrier-protein] S-malonyltransferase: fabD.
  L-Aspartate <=> Oxaloacetate. L-Aspartate + 2-Oxoglutarate <=> Oxaloacetate + L-Glutamate (R00355, EC 2.6.1.1). Catalysed by aspartate aminotransferase: A6768_25690.
  Oxaloacetate <=> Phosphoenolpyruvate. ATP + Oxaloacetate <=> ADP + Phosphoenolpyruvate + CO2 (R00341, EC 4.1.1.49). Catalysed by phosphoenolpyruvate carboxykinase (ATP): A6768_15600.
  Pyruvate <=> Phosphoenolpyruvate. ATP + Pyruvate <=> ADP + Phosphoenolpyruvate (R00200, EC 2.7.1.40). Catalysed by pyruvate kinase: pyk (A6768_25265).
  Pyruvate <=> Acetyl-CoA. Pyruvate + CoA + NAD+ <=> Acetyl-CoA + CO2 + NADH + H+ (R00209, EC 1.2.1.104). Catalysed by pyruvate dehydrogenase E1 component subunit alpha: pdhA (A6768_03930); pyruvate dehydrogenase E1 component subunit beta: A6768_03935; dihydrolipoyl dehydrogenase: lpdA, A6768_13450; pyruvate dehydrogenase E2 component (dihydrolipoyllysine-residue acetyltransferase): A6768_10825, A6768_12450.
  Sinapyl alcohol <=> Syringyl lignin (R03919, EC 1.11.1.21). Catalysed by catalase-peroxidase: katG (A6768_25630).
  L-Tyrosine <=> 3-(4-Hydroxyphenyl)pyruvate. L-Tyrosine + 2-Oxoglutarate <=> 3-(4-Hydroxyphenyl)pyruvate + L-Glutamate (R00734, EC 2.6.1.1, 2.6.1.57, 2.6.1.9). Catalysed by aspartate aminotransferase: A6768_25690; histidinol-phosphate aminotransferase: A6768_02270, A6768_15320, A6768_15325, A6768_15770, A6768_19950; aromatic-amino-acid transaminase: A6768_22400.
  Coniferyl alcohol <=> Guaiacyl lignin (R02596, EC 1.11.1.21). Catalysed by catalase-peroxidase: katG.
  4-Coumaryl alcohol <=> p-Hydroxyphenyl lignin (R04007, EC 1.11.1.21). Catalysed by catalase-peroxidase: katG.
  all-trans-Neurosporene <=> beta-Zeacarotene (R04801, EC 5.5.1.19). Catalysed by lycopene beta-cyclase: crtY.
  Dimethylallyl diphosphate <=> tRNA containing 6-isopentenyladenosine. Dimethylallyl diphosphate + tRNA adenine <=> Diphosphate + tRNA containing 6-isopentenyladenosine (R01122, EC 2.5.1.75). Catalysed by tRNA dimethylallyltransferase: A6768_04055.
  Dimethylallyl diphosphate <=> 1-Hydroxy-2-methyl-2-butenyl 4-diphosphate. Dimethylallyl diphosphate + 2 Oxidized ferredoxin + H2O <=> 1-Hydroxy-2-methyl-2-butenyl 4-diphosphate + 2 Reduced ferredoxin + 2 H+ (R08210, EC 1.17.7.4). Catalysed by 4-hydroxy-3-methylbut-2-en-1-yl diphosphate reductase: A6768_15145, ispH.
  Menaquinone <=> Menaquinol. Menaquinone + H+ + NADH <=> Menaquinol + NAD+ (R02964, EC 1.6.5.2). Catalysed by NAD(P)H dehydrogenase (quinone): A6768_05400.
  Isochorismate <=> Salicylate. Isochorismate <=> Salicylate + Pyruvate (R06602, EC 4.2.99.21). Catalysed by isochorismate pyruvate lyase: A6768_04285.
  Phylloquinol <=> Phylloquinone. Phylloquinone + NADH + H+ <=> Phylloquinol + NAD+ (R03816, EC 1.6.5.2). Catalysed by NAD(P)H dehydrogenase (quinone): A6768_05400.
  L-Valine <=> 3-Methyl-2-oxobutanoic acid. L-Valine + H2O + NAD+ <=> 3-Methyl-2-oxobutanoic acid + Ammonia + NADH + H+ (R01434, EC 1.4.1.9). Catalysed by leucine dehydrogenase: A6768_17295.
  L-Isoleucine <=> (S)-3-Methyl-2-oxopentanoic acid. L-Isoleucine + NAD+ + H2O <=> (S)-3-Methyl-2-oxopentanoic acid + Ammonia + NADH + H+ (R02196, EC 1.4.1.9). Catalysed by leucine dehydrogenase: A6768_17295.
  2-Oxoglutarate <=> Succinyl-CoA. 2-Oxoglutarate + CoA + NAD+ <=> Succinyl-CoA + CO2 + NADH + H+ (R08549, EC 1.2.1.105). Catalysed by 2-oxoglutarate dehydrogenase E1 component: sucA (A6768_02460); dihydrolipoyl dehydrogenase: lpdA, A6768_13450; 2-oxoglutarate dehydrogenase E2 component (dihydrolipoamide succinyltransferase): A6768_02465.
  L-Glutamate <=> 2-Oxoglutarate. 2 L-Glutamate + NADP+ <=> L-Glutamine + 2-Oxoglutarate + NADPH + H+ (R00114, EC 1.4.1.13). Catalysed by glutamate synthase (NADPH) large chain: A6768_23770; glutamate synthase (NADPH) small chain: A6768_23780.
  L-Glutamate <=> L-Glutamyl 5-phosphate. ATP + L-Glutamate <=> ADP + L-Glutamyl 5-phosphate (R00239, EC 2.7.2.11). Catalysed by glutamate 5-kinase: A6768_14795.
  L-Glutamate <=> N-Acetyl-L-glutamate. Acetyl-CoA + L-Glutamate <=> CoA + N-Acetyl-L-glutamate (R00259, EC 2.3.1.1). Catalysed by glutamate N-acetyltransferase / amino-acid N-acetyltransferase: A6768_08630.
  N-Acetyl-L-glutamate <=> N-Acetyl-L-glutamate 5-phosphate. ATP + N-Acetyl-L-glutamate <=> ADP + N-Acetyl-L-glutamate 5-phosphate (R02649, EC 2.7.2.8). Catalysed by acetylglutamate kinase: argB (A6768_17100).
  L-Glutamate + L-Aspartate 4-semialdehyde <=> 2-Oxoglutarate + L-2,4-Diaminobutanoate (R06977, EC 2.6.1.76). Catalysed by diaminobutyrate-2-oxoglutarate transaminase: ectB (A6768_16860).
  Uroporphyrinogen I <=> Coproporphyrinogen I. Uroporphyrinogen I <=> Coproporphyrinogen I + 4 CO2 (R04972, EC 4.1.1.37). Catalysed by uroporphyrinogen decarboxylase: A6768_21255.
  Heme <=> Heme O. Heme + H2O + trans,trans-Farnesyl diphosphate <=> Heme O + Diphosphate (R07411, EC 2.5.1.141). Catalysed by heme o synthase: A6768_18280.
  Heme O <=> Heme A. Heme O + H2O + 2 Acceptor <=> Heme A + 2 Reduced acceptor (R07412, EC 1.17.99.9). Catalysed by heme a synthase: A6768_01795.
  Heme <=> Biliverdin-IX-delta. Heme + 3 Reduced acceptor + 3 Oxygen <=> Biliverdin-IX-delta + CO + Fe2+ + 3 Acceptor + 3 H2O (R11816, EC 1.14.99.58). Catalysed by heme oxygenase (biliverdin-IX-beta and delta-forming): A6768_11045, A6768_19435.
  3-Phospho-D-glycerate <=> 3-Phospho-D-glyceroyl phosphate. ATP + 3-Phospho-D-glycerate <=> ADP + 3-Phospho-D-glyceroyl phosphate (R01512, EC 2.7.2.3). Catalysed by phosphoglycerate kinase: pgk (A6768_03655).
  3-Phospho-D-glycerate <=> 3-Phosphonooxypyruvate. 3-Phospho-D-glycerate + NAD+ <=> 3-Phosphonooxypyruvate + NADH + H+ (R01513, EC 1.1.1.95). Catalysed by D-3-phosphoglycerate dehydrogenase / 2-oxoglutarate reductase: A6768_23535.
  L-Serine <=> Pyruvate. L-Serine <=> Pyruvate + Ammonia (R00220, EC 4.3.1.17, 4.3.1.19). Catalysed by L-serine dehydratase: A6768_03380; threonine dehydratase: A6768_00425, A6768_05325, A6768_09640.
  L-Serine <=> O-Phospho-L-serine. O-Phospho-L-serine + H2O <=> L-Serine + Orthophosphate (R00582, EC 3.1.3.3). Catalysed by phosphoserine phosphatase: serB (A6768_04060).
  O-Phospho-L-serine <=> 3-Phosphonooxypyruvate. O-Phospho-L-serine + 2-Oxoglutarate <=> 3-Phosphonooxypyruvate + L-Glutamate (R04173, EC 2.6.1.52). Catalysed by phosphoserine aminotransferase: A6768_23530.
  L-Cystathionine <=> L-Homocysteine. L-Cystathionine + H2O <=> L-Homocysteine + Ammonia + Pyruvate (R01286, EC 4.4.1.13). Catalysed by cysteine-S-conjugate beta-lyase: metC (A6768_24625).
  L-Homocysteine <=> L-Methionine. 5-Methyltetrahydrofolate + L-Homocysteine <=> Tetrahydrofolate + L-Methionine (R00946, EC 2.1.1.13). Catalysed by 5-methyltetrahydrofolate--homocysteine methyltransferase: A6768_00645, metH (A6768_00650).
  2-(2'-Methylthio)ethylmalic acid <=> 3-(2'-Methylthio)ethylmalic acid (R08620, EC 4.2.1.170). Catalysed by 3-isopropylmalate/(R)-2-methylmalate dehydratase large subunit: leuC.
  2-Oxo-5-methylthiopentanoic acid <=> Homomethionine. 2-Oxo-5-methylthiopentanoic acid + L-Amino acid <=> Homomethionine + 2-Oxo acid (R08622, EC 2.6.1.-). Catalysed by branched-chain amino acid aminotransferase: A6768_21990.
  L-Homocysteine <=> L-Methionine. 5-Methyltetrahydropteroyltri-L-glutamate + L-Homocysteine <=> Tetrahydropteroyltri-L-glutamate + L-Methionine (R04405, EC 2.1.1.14). Catalysed by 5-methyltetrahydropteroyltriglutamate--homocysteine methyltransferase: A6768_19455.
  2-Phospho-D-glycerate <=> Phosphoenolpyruvate. 2-Phospho-D-glycerate <=> Phosphoenolpyruvate + H2O (R00658, EC 4.2.1.11). Catalysed by enolase 1/2/3: A6768_03920.
  2-Phospho-D-glycerate <=> 3-Phospho-D-glycerate (R01518, EC 5.4.2.11). Catalysed by 2,3-bisphosphoglycerate-dependent phosphoglycerate mutase: A6768_06010; 2,3-bisphosphoglycerate-dependent phosphoglycerate mutase: A6768_16400.
  Ammonia <=> L-Glutamine. L-Glutamine + H2O <=> L-Glutamate + Ammonia (R00256, EC 3.5.1.2, 6.3.5.5). Catalysed by glutaminase: A6768_13660; carbamoyl-phosphate synthase large subunit: A6768_03880, A6768_14580; carbamoyl-phosphate synthase small subunit: A6768_03870; phosphoribosylformylglycinamidine synthase subunit PurQ / glutaminase: A6768_09555.
  L-Proline <=> (S)-1-Pyrroline-5-carboxylate. L-Proline + NAD+ <=> (S)-1-Pyrroline-5-carboxylate + NADH + H+ (R01248, EC 1.5.1.2). Catalysed by pyrroline-5-carboxylate reductase: A6768_02255.
  L-Proline <=> (S)-1-Pyrroline-5-carboxylate. L-Proline + NADP+ <=> (S)-1-Pyrroline-5-carboxylate + NADPH + H+ (R01251, EC 1.5.1.2). Catalysed by pyrroline-5-carboxylate reductase: A6768_02255.
  L-Proline <=> (S)-1-Pyrroline-5-carboxylate. L-Proline + Quinone <=> (S)-1-Pyrroline-5-carboxylate + Hydroquinone (R01253, EC 1.5.5.2). Catalysed by proline dehydrogenase: A6768_02885; RHH-type transcriptional regulator, proline utilization regulon repressor / proline dehydrogenase / delta 1-pyrroline-5-carboxylate dehydrogenase: putA (A6768_03530).
  ATP + Glycerol <=> ADP + sn-Glycerol 3-phosphate (R00847, EC 2.7.1.30). Catalysed by glycerol kinase: A6768_20290, A6768_24375.
  Links D-Glyceraldehyde and D-Glycerate. D-Glyceraldehyde + NAD+ + H2O <=> D-Glycerate + NADH + H+ (R01752, EC 1.2.1.3). Catalysed by aldehyde dehydrogenase (NAD+): A6768_05950, A6768_10925, A6768_12235, A6768_20465, A6768_20620.
  CDP-diacylglycerol <=> Phosphatidylserine. CDP-diacylglycerol + L-Serine <=> CMP + Phosphatidylserine (R01800, EC 2.7.8.8). Catalysed by CDP-diacylglycerol---serine O-phosphatidyltransferase: A6768_02525.
  Phosphatidylserine <=> Phosphatidylethanolamine. Phosphatidylserine <=> Phosphatidylethanolamine + CO2 (R02055, EC 4.1.1.65). Catalysed by phosphatidylserine decarboxylase: A6768_02520.
  Phosphatidate <=> CDP-diacylglycerol. CTP + Phosphatidate <=> Diphosphate + CDP-diacylglycerol (R01799, EC 2.7.7.41). Catalysed by phosphatidate cytidylyltransferase: A6768_02560.
  Phosphatidate <=> 1-Acyl-sn-glycerol 3-phosphate. Phosphatidate + CoA <=> 1-Acyl-sn-glycerol 3-phosphate + Acyl-CoA (R02241, EC 2.3.1.51). Catalysed by 1-acyl-sn-glycerol-3-phosphate acyltransferase: A6768_19960.
  Phosphatidylcholine <=> (9Z,12Z,15Z)-Octadecatrienoic acid. Phosphatidylcholine + H2O <=> 1-Acyl-sn-glycero-3-phosphocholine + (9Z,12Z,15Z)-Octadecatrienoic acid (R07859, EC 3.1.1.4). Catalysed by phospholipase A1/A2: A6768_17360.
  Phosphatidylcholine <=> (9Z,12Z,15Z)-Octadecatrienoic acid. Phosphatidylcholine + H2O <=> 2-Acyl-sn-glycero-3-phosphocholine + (9Z,12Z,15Z)-Octadecatrienoic acid (R07860, EC 3.1.1.32). Catalysed by phospholipase A1/A2: A6768_17360.
  Phosphatidylethanolamine <=> Phosphatidyl-N-methylethanolamine. S-Adenosyl-L-methionine + Phosphatidylethanolamine <=> S-Adenosyl-L-homocysteine + Phosphatidyl-N-methylethanolamine (R02056, EC 2.1.1.17). Catalysed by phosphatidylethanolamine/phosphatidyl-N-methylethanolamine N-methyltransferase: A6768_04590.
  Phosphatidyl-N-methylethanolamine <=> Phosphatidyl-N-dimethylethanolamine. S-Adenosyl-L-methionine + Phosphatidyl-N-methylethanolamine <=> S-Adenosyl-L-homocysteine + Phosphatidyl-N-dimethylethanolamine (R03424, EC 2.1.1.71). Catalysed by phosphatidylethanolamine/phosphatidyl-N-methylethanolamine N-methyltransferase: A6768_04590.
  Phosphatidyl-N-dimethylethanolamine <=> Phosphatidylcholine. S-Adenosyl-L-methionine + Phosphatidyl-N-dimethylethanolamine <=> S-Adenosyl-L-homocysteine + Phosphatidylcholine (R01320, EC 2.1.1.71). Catalysed by phosphatidylethanolamine/phosphatidyl-N-methylethanolamine N-methyltransferase: A6768_04590.
  ADP <=> ATP. ATP + NDP <=> ADP + Nucleoside triphosphate (R00331, EC 2.7.4.6). Catalysed by nucleoside-diphosphate kinase: A6768_01085.
  L-Glutamate 5-semialdehyde <=> L-Glutamyl 5-phosphate. L-Glutamate 5-semialdehyde + Orthophosphate + NADP+ <=> L-Glutamyl 5-phosphate + NADPH + H+ (R03313, EC 1.2.1.41). Catalysed by glutamate-5-semialdehyde dehydrogenase: A6768_22040.
  N-Acetyl-L-glutamate 5-semialdehyde <=> N-Acetyl-L-glutamate 5-phosphate. N-Acetyl-L-glutamate 5-semialdehyde + Orthophosphate + NADP+ <=> N-Acetyl-L-glutamate 5-phosphate + NADPH + H+ (R03443, EC 1.2.1.38). Catalysed by N-acetyl-gamma-glutamyl-phosphate reductase: argC (A6768_03275).
  L-Ornithine <=> Putrescine. L-Ornithine <=> Putrescine + CO2 (R00670, EC 4.1.1.17). Catalysed by ornithine decarboxylase: A6768_09085.
  S-Adenosylmethioninamine + Putrescine <=> Spermidine. S-Adenosylmethioninamine + Putrescine <=> 5'-Methylthioadenosine + Spermidine (R01920, EC 2.5.1.16). Catalysed by spermidine synthase: A6768_06650.
  sn-Glycerol 3-phosphate <=> Glycerone phosphate. sn-Glycerol 3-phosphate + NAD+ <=> Glycerone phosphate + NADH + H+ (R00842, EC 1.1.1.94). Catalysed by glycerol-3-phosphate dehydrogenase (NAD(P)+): A6768_19770.
  sn-Glycerol 3-phosphate <=> Glycerone phosphate. sn-Glycerol 3-phosphate + NADP+ <=> Glycerone phosphate + NADPH + H+ (R00844, EC 1.1.1.94). Catalysed by glycerol-3-phosphate dehydrogenase (NAD(P)+): A6768_19770.
  sn-Glycerol 3-phosphate <=> Glycerone phosphate. sn-Glycerol 3-phosphate + FAD <=> Glycerone phosphate + FADH2 (R00848, EC 1.1.5.3). Catalysed by glycerol-3-phosphate dehydrogenase: A6768_24370.

This pathway is Biosynthesis of secondary metabolites - Sphingobium yanoikuyae.
KEGG pathway sya01110
